Pathway: Alanine, aspartate and glutamate metabolism - Hydrogenophaga sp. ANAO-22
KEGG pathway hyda00250
Organism: Hydrogenophaga sp. ANAO-22 (Prokaryotes > Bacteria > Betaproteobacteria > Hydrogenophaga)
The steps and any description are KEGG's general ones. This genome's genes are matched to them by orthology.
Class: Metabolism > Amino acid metabolism

## GABA (gamma-Aminobutyrate) shunt (module M00027, partly present)
(1) L-Glutamate => 4-Aminobutanoate. Reaction R00261. No gene is listed for this step.
(2) 4-Aminobutanoate <=> Succinate semialdehyde. 4-Aminobutanoate + 2-Oxoglutarate <=> Succinate semialdehyde + L-Glutamate (R01648, EC 2.6.1.19). Catalysed by 4-aminobutyrate aminotransferase: gabT (ABSY19_13820).
(3) Succinate semialdehyde => Succinate. Succinate semialdehyde + NAD+ + H2O <=> Succinate + NADH + H+ (R00713, EC 1.2.1.16). Catalysed by succinate-semialdehyde dehydrogenase / glutarate-semialdehyde dehydrogenase: ABSY19_02965, ABSY19_05155, ABSY19_07885, ABSY19_09980, ABSY19_13290, ABSY19_16255, ABSY19_21595, ABSY19_22965. Alternatively: Succinate semialdehyde + NADP+ + H2O <=> Succinate + NADPH + H+ (R00714, EC 1.2.1.16, 1.2.1.79). Catalysed by succinate-semialdehyde dehydrogenase / glutarate-semialdehyde dehydrogenase: ABSY19_02965, ABSY19_05155, ABSY19_07885, ABSY19_09980, ABSY19_13290, ABSY19_16255, ABSY19_21595, ABSY19_22965.

## Further reactions
- L-Glutamate <=> Ammonia + 2-Oxoglutarate. L-Glutamate + NAD+ + H2O <=> 2-Oxoglutarate + Ammonia + NADH + H+ (R00243, EC 1.4.1.3). Catalysed by glutamate dehydrogenase (NAD(P)+): ABSY19_24065.
- L-Glutamate <=> Ammonia + 2-Oxoglutarate. L-Glutamate + NADP+ + H2O <=> 2-Oxoglutarate + Ammonia + NADPH + H+ (R00248, EC 1.4.1.13, 1.4.1.3, 1.4.1.4). Catalysed by glutamate dehydrogenase (NAD(P)+): ABSY19_24065; glutamate dehydrogenase (NADP+): gdhA (ABSY19_04250); glutamate synthase (NADPH) large chain: ABSY19_08770; glutamate synthase (NADPH) small chain: ABSY19_08765.
- L-Glutamine + 2-Oxoglutarate => L-Glutamate. 2 L-Glutamate + NADP+ <=> L-Glutamine + 2-Oxoglutarate + NADPH + H+ (R00114, EC 1.4.1.13). Catalysed by glutamate synthase (NADPH) large chain: ABSY19_08770; glutamate synthase (NADPH) small chain: ABSY19_08765.
- L-Glutamate => L-Glutamine. ATP + L-Glutamate + Ammonia <=> ADP + Orthophosphate + L-Glutamine (R00253, EC 6.3.1.2). Catalysed by glutamine synthetase: ABSY19_01125, glnA (ABSY19_03445), ABSY19_13815, ABSY19_13865, ABSY19_18550.
- L-Glutamine => Ammonia + L-Glutamate. L-Glutamine + H2O <=> L-Glutamate + Ammonia (R00256, EC 3.5.1.2, 6.3.5.5). Catalysed by glutaminase: ABSY19_14205; carbamoyl-phosphate synthase large subunit: carB (ABSY19_01610); carbamoyl-phosphate synthase small subunit: carA (ABSY19_01615).
- L-Glutamine => Carbamoyl phosphate. 2 ATP + L-Glutamine + HCO3- + H2O <=> 2 ADP + Orthophosphate + L-Glutamate + Carbamoyl phosphate (R00575, EC 6.3.5.5). Catalysed by carbamoyl-phosphate synthase large subunit: carB; carbamoyl-phosphate synthase small subunit: carA.
- L-Glutamine => D-Glucosamine 6-phosphate. L-Glutamine + D-Fructose 6-phosphate <=> L-Glutamate + D-Glucosamine 6-phosphate (R00768, EC 2.6.1.16). Catalysed by glutamine---fructose-6-phosphate transaminase (isomerizing): glmS (ABSY19_10300).
- L-Glutamine => 5-Phosphoribosylamine. 5-Phosphoribosylamine + Diphosphate + L-Glutamate <=> L-Glutamine + 5-Phospho-alpha-D-ribose 1-diphosphate + H2O (R01072, EC 2.4.2.14). Catalysed by amidophosphoribosyltransferase: purF (ABSY19_06335).
- (S)-1-Pyrroline-5-carboxylate <=> L-Glutamate. (S)-1-Pyrroline-5-carboxylate + NAD+ + 2 H2O <=> L-Glutamate + NADH + H+ (R00707, EC 1.2.1.88). Catalysed by RHH-type transcriptional regulator, proline utilization regulon repressor / proline dehydrogenase / delta 1-pyrroline-5-carboxylate dehydrogenase: ABSY19_16500.
- (S)-1-Pyrroline-5-carboxylate <=> L-Glutamate. (S)-1-Pyrroline-5-carboxylate + NADP+ + 2 H2O <=> L-Glutamate + NADPH + H+ (R00708, EC 1.2.1.88). Catalysed by RHH-type transcriptional regulator, proline utilization regulon repressor / proline dehydrogenase / delta 1-pyrroline-5-carboxylate dehydrogenase: ABSY19_16500.
- L-Alanine <=> Pyruvate. L-Alanine + 2-Oxoglutarate <=> Pyruvate + L-Glutamate (R00258, EC 2.6.1.2). Catalysed by alanine-synthesizing transaminase: ABSY19_25300.
- L-Alanine => Pyruvate. L-Alanine + Glyoxylate <=> Pyruvate + Glycine (R00369, EC 2.6.1.44). Catalysed by alanine-glyoxylate transaminase / serine-glyoxylate transaminase / serine-pyruvate transaminase: ABSY19_17105.
- L-Aspartate => Oxaloacetate. L-Aspartate + H2O + Oxygen <=> Oxaloacetate + Ammonia + Hydrogen peroxide (R00357, EC 1.4.3.16). Catalysed by L-aspartate oxidase: nadB (ABSY19_08185).
- L-Asparagine => L-Aspartate. L-Asparagine + H2O <=> L-Aspartate + Ammonia (R00485, EC 3.5.1.1). Catalysed by L-asparaginase: ABSY19_27720.
- L-Aspartate => Fumarate. L-Aspartate <=> Fumarate + Ammonia (R00490, EC 4.3.1.1). Catalysed by aspartate ammonia-lyase: aspA (ABSY19_22340).
- L-Aspartate <=> D-Aspartate (R00491, EC 5.1.1.13). Catalysed by aspartate racemase: ABSY19_15050.
- L-Aspartate <=> L-Asparagine. ATP + L-Aspartate + L-Glutamine + H2O <=> AMP + Diphosphate + L-Asparagine + L-Glutamate (R00578, EC 6.3.5.4). Catalysed by asparagine synthase (glutamine-hydrolysing): ABSY19_00945, asnB (ABSY19_07020).
- L-Aspartate => N6-(1,2-Dicarboxyethyl)-AMP. GTP + IMP + L-Aspartate <=> GDP + Orthophosphate + N6-(1,2-Dicarboxyethyl)-AMP (R01135, EC 6.3.4.4). Catalysed by adenylosuccinate synthase: ABSY19_01395.
- N6-(1,2-Dicarboxyethyl)-AMP => Fumarate. N6-(1,2-Dicarboxyethyl)-AMP <=> Fumarate + AMP (R01083, EC 4.3.2.2). Catalysed by adenylosuccinate lyase: purB (ABSY19_15345).
- L-Aspartate => N-(L-Arginino)succinate. ATP + L-Citrulline + L-Aspartate <=> AMP + Diphosphate + N-(L-Arginino)succinate (R01954, EC 6.3.4.5). Catalysed by argininosuccinate synthase: argG (ABSY19_06365).
- N-(L-Arginino)succinate => Fumarate. N-(L-Arginino)succinate <=> Fumarate + L-Arginine (R01086, EC 4.3.2.1). Catalysed by argininosuccinate lyase: argH (ABSY19_19680).

## Other genes on the map
- ABSY19_22935
